AGORA2 Klebsiella pneumoniae PR04: Glutathione metabolism
Organism: Klebsiella pneumoniae PR04
9 reactions and 23 genes.
Reactions are grouped by the subsystem they have in other AGORA2 strains.

reaction | equation | compartment | EC | gene rule | PMID
AMPTASECG: Alanyl Aminopeptidase (Cys-Gly) | L-cysteinylglycine + H2O -> L-cysteine + Glycine | cytoplasm | 3.4.11.1, 3.4.11.2, 3.4.11.23, 3.4.13.-, 3.4.13.18 | G421_RS25200 or G421_RS12240 or G421_RS02520 or G421_RS00665 or G421_RS19085 or G421_RS18445 or WP_004185110.1 or G421_RS19085 | -
GLUCYS: Gamma-Glutamylcysteine Synthetase | ATP + L-cysteine + L-glutamate -> ADP + gamma-L-Glutamyl-L-cysteine + H+ + phosphate | cytoplasm | 6.3.2.2 | WP_004176954.1 or WP_002914353.1 or G421_RS19145 | -
GTHS: Glutathione Synthetase | ATP + gamma-L-Glutamyl-L-cysteine + Glycine -> ADP + Reduced glutathione + H+ + phosphate | cytoplasm | 6.3.2.3 | G421_RS13275 | -
GOR: Glutathione: 15-HPETE oxidoreductase | 15(S)-HPETE(1-) + 2 Reduced glutathione <-> Oxidized glutathione + H2O + (15S)-15-Hydroxy-5,8,11-cis-13-trans-eicosatetraenoate | cytoplasm | - | WP_002901230.1 or G421_RS19385 or WP_004180371.1 | -
GTHRD: glutathione disulfide reductase | 2 Reduced glutathione + NADP+ <-> Oxidized glutathione + H+ + NADPH | cytoplasm | 1.8.1.7 | G421_RS10100 | -
GTHP: Glutathione Peroxidase | 2 Reduced glutathione + Hydrogen peroxide -> Oxidized glutathione + 2 H2O | cytoplasm | 1.11.1.9 | WP_004180371.1 or G421_RS19385 or WP_002901230.1 or WP_002901230.1 or G421_RS19385 or WP_004180371.1 | -
r0568: (5-L-Glutamyl)-L-Amino-Acid 5-Glutamyltransferase (Cyclizing) | gamma-L-Glutamyl-L-cysteine -> 5-oxoprolinate + L-cysteine | cytoplasm | 2.3.2.4 | WP_002886724.1 or WP_002910650.1 | -
OPAHir: 5-Oxoproline Amidohydrolase (ATP-Hydrolysing) (Ir) | 5-oxoprolinate + ATP + 2 H2O -> ADP + L-glutamate + H+ + phosphate | cytoplasm | 3.5.2.9 | WP_002916572.1 or WP_004145693.1 or G421_RS13315 | -
TPTHOR: trypanothione:hydroperoxide oxidoreductase | N1,N8-Bis(glutathionyl)spermidine + Hydroperoxide <-> H2O + ROH + Trypanothione disulfide | cytoplasm | - | WP_002913805.1 or WP_004178733.1 or WP_002906030.1 | -

Genes: G421_RS25200, G421_RS12240, G421_RS02520, G421_RS00665, G421_RS19085, G421_RS18445, WP_004185110.1, WP_004176954.1, WP_002914353.1, G421_RS19145, WP_002901230.1, G421_RS19385, WP_004180371.1, G421_RS10100, G421_RS13275, WP_002916572.1, WP_004145693.1, G421_RS13315, WP_002913805.1, WP_004178733.1, WP_002906030.1, WP_002886724.1, WP_002910650.1